Mergem of iABA974 (mergem v1.1.0) (AzizBenA/iABA974_SoF1_GEM): Methylglyoxal Metabolism
Organism: an organism or community that the file does not name
6 reactions and 8 genes.
The model file names no subsystems; reactions are grouped by the subsystem or pathway that their identifiers have in BiGG, VMH, KEGG or MetaCyc, so a group may be only a fragment of its pathway.

reaction | equation | compartment | EC | gene rule | PMID
Aminoacetone:oxygen oxidoreductase(deaminating)(flavin-containing) | Aminoacetone + H2O + O2 → Hydrogen peroxide + Methylglyoxal + Ammonium | cytosol | 1.4.3.21, 1.4.3.4, 1.4.3.6 | - | -
Aldose reductase (methylglyoxal) | H+ + Methylglyoxal + Nicotinamide adenine dinucleotide phosphate - reduced → Acetol cytosol + Nicotinamide adenine dinucleotide phosphate | cytosol | 1.1.1.- | AAFOLC_06955 or AAFOLC_14345 or AAFOLC_14915 or AAFOLC_20220 or AAFOLC_20985 | -
D-Lactaldehyde:NAD+ 1-oxidoreductase | H+ + Methylglyoxal + Nicotinamide adenine dinucleotide - reduced → D-Lactaldehyde + Nicotinamide adenine dinucleotide | cytosol | 1.1.1.78, 1.1.1.79 | AAFOLC_02815 | -
Lactoylglutathione lyase | Reduced glutathione + Methylglyoxal → (R)-S-Lactoylglutathione | cytosol | 4.4.1.5 | AAFOLC_12305 | -
Hydroxyacylglutathione hydrolase | H2O + (R)-S-Lactoylglutathione → Reduced glutathione + H+ + D-Lactate | cytosol | 3.1.2.6 | AAFOLC_01580 | -
Methylglyoxal synthase | Dihydroxyacetone phosphate → Methylglyoxal + Phosphate | cytosol | 4.2.3.3 | none (spontaneous) | -

Genes: AAFOLC_06955, AAFOLC_14345, AAFOLC_14915, AAFOLC_20220, AAFOLC_20985, AAFOLC_01580, AAFOLC_02815, AAFOLC_12305